Riboflavin metabolism in Staphylococcus haemolyticus JCSC1435
Subsystem of 279808.8 (emmamglass/PATHGENN), a genome-scale metabolic model of Staphylococcus haemolyticus JCSC1435. It holds 12 reactions and 17 genes.
The model file names no subsystems; reactions are grouped by the subsystem or pathway that their identifiers have in BiGG, VMH, KEGG or MetaCyc, so a group may be only a fragment of its pathway.
The model names genes by KEGG entries, such as arn:CGK93_10245. These are probably homologs, not this organism's own genes.

1. GTP 7,8-8,9-dihydrolase (diphosphate-forming), EC 3.5.4.25
   3 H2O + GTP → PPi + Formate + 2,5-Diamino-6-(5'-phosphoribosylamino)-4-pyrimidineone + 3 H+  (cytosol)
   Genes: arn:CGK93_10245 or sha:SH1155

2. 2,5-Diamino-6-(5-Phospho-D-Ribitylamino)Pyrimidin-4(3H)-One:Nad+ 1'-Oxidoreductase, EC 1.1.1.302
   NADH + H+ + 2,5-Diamino-6-(5'-phosphoribosylamino)-4-pyrimidineone ⇌ 2,5-diamino-6-ribitylamino-4(3H)-pyrimidinone 5'-phosphate + NAD  (cytosol)
   Genes: sauz:SAZ172_2084 or sacs:SUSAZ_09905

3. 2,5-Diamino-6-(5-Phospho-D-Ribitylamino)Pyrimidin-4(3H)-One:Nadp+ 1'-Oxidoreductase, EC 1.1.1.302
   NADPH + H+ + 2,5-Diamino-6-(5'-phosphoribosylamino)-4-pyrimidineone ⇌ NADP + 2,5-diamino-6-ribitylamino-4(3H)-pyrimidinone 5'-phosphate  (cytosol)
   Genes: sauz:SAZ172_2084 or sacs:SUSAZ_09905

4. 2,5-Diamino-6-hydroxy-4-(5-phosphoribosylamino)-pyrimidine 2-aminohydrolase, EC 3.5.4.26
   H2O + H+ + 2,5-Diamino-6-(5'-phosphoribosylamino)-4-pyrimidineone → 5-Amino-6--5-phosphoribosylaminouracil + NH3  (cytosol)
   Genes: sha:SH1153

5. 5-Amino-6-(5-Phosphoribitylamino)Uracil:Nadp+ 1'-Oxidoreductase, EC 1.1.1.193
   NADP + 5-Amino-6--5-phosphoribitylaminouracil ⇌ NADPH + H+ + 5-Amino-6--5-phosphoribosylaminouracil  (cytosol)
   Genes: sha:SH1153

6. 5-amino-6-(5-phosphoribitylamino)uracil phosphatase, EC 3.1.3.-, 3.1.3.104
   5-Amino-6--5-phosphoribitylaminouracil + H2O → 4--1-D-Ribitylamino-5-aminouracil + Phosphate  (cytosol)
   Genes: pll:I858_008085 or sha:SH1978 or bson:S101395_00564 or sarl:SAP2_04880 or erm:EYR00_04730 or uur:UU174 or pswu:SY83_20725

7. 5-amino-6-(D-ribitylamino)uracil butanedionetransferase, EC 2.5.1.78
   3-4-dihydroxy-2-butanone4-phosphate + 4--1-D-Ribitylamino-5-aminouracil → 6-7-Dimethyl-8--1-D-ribityllumazine + 2 H2O + Phosphate + H+  (cytosol)
   Genes: sha:SH1156

8. 6,7-Dimethyl-8-(1-D-ribityl)lumazine:6,7-dimethyl-8-(1-D-ribityl), EC 2.5.1.9
   H+ + 2 6-7-Dimethyl-8--1-D-ribityllumazine → Riboflavin + 4--1-D-Ribitylamino-5-aminouracil  (cytosol)
   Genes: sha:SH1154

9. ATP:riboflavin 5'-phosphotransferase, EC 2.7.1.26
   Riboflavin + ATP ⇌ ADP + FMN  (cytosol)
   Genes: sha:SH1641 or clo:HMPREF0868_0253 or sbr:SY1_23010

10. ATP:FMN adenylyltransferase, EC 2.7.7.2
   ATP + FMN → PPi + FAD  (cytosol)
   Genes: sha:SH1641 or clo:HMPREF0868_0253 or sbr:SY1_23010

11. Fmn Hydrolase, EC 3.1.3.-, 3.1.3.102, 3.1.3.2
   H2O + FMN → Phosphate + H+ + Riboflavin  (cytosol)
   Genes: sarl:SAP2_04880 or erm:EYR00_04730

12. 3,4-Dihydroxy-2-butanone 4-phosphate synthase, EC 4.1.99.12
   D-Ribulose5-phosphate → Formate + H+ + 3-4-dihydroxy-2-butanone4-phosphate  (cytosol)
   Genes: sha:SH1155

Genes: arn:CGK93_10245, sha:SH1155, pll:I858_008085, sha:SH1978, bson:S101395_00564, sarl:SAP2_04880, erm:EYR00_04730, uur:UU174, pswu:SY83_20725, sha:SH1156, sha:SH1641, clo:HMPREF0868_0253, sbr:SY1_23010, sha:SH1154, sauz:SAZ172_2084, sacs:SUSAZ_09905, sha:SH1153